One subsystem of Path2Models BMID000000142166, a genome-scale metabolic model of Chlamydia trachomatis D/SotonD1: 26 reactions and 42 genes.
The model assigns no subsystems; reactions are grouped by the KEGG pathway of their KEGG reaction, so a group may be only a fragment of its pathway. Arrows are two-way because the pipeline did not curate directions.

1. 10-Formyltetrahydrofolate:L-methionyl-tRNA N-formyltransferase, EC 2.1.2.9
   (6S)-5,6,7,8-tetrahydrofolate + N-formylmethionyl-tRNA(fMet) ⇌ 10-formyltetrahydrofolate(2-) + Met-tRNA(Met)  (intracellular)
   Genes: SOTOND1_00564

2. L-Methionine:tRNAMet ligase (AMP-forming), EC 6.1.1.10
   H(+) + diphosphate(3-) + AMP + Met-tRNA(Met) ⇌ ATP + L-methionine zwitterion + tRNA(Met)  (intracellular)
   Genes: SOTOND1_00034 or MetaCyc_GJU4_33_MONOMER

3. L-Cysteine:tRNA(Cys) ligase (AMP-forming), EC 6.1.1.16
   H(+) + ATP + L-cysteine zwitterion + tRNA(Cys) ⇌ diphosphate(3-) + AMP + L-cysteinyl-tRNA(Cys)  (intracellular)
   Genes: SOTOND1_00837 or MetaCyc_GJU4_831_MONOMER

4. L-glutamate:tRNA(Glu) ligase (AMP-forming), EC 6.1.1.17, 6.1.1.24
   ATP + L-glutamate + tRNA(Glu) ⇌ diphosphate(3-) + AMP + L-glutamyl-tRNA(Glu)  (intracellular)
   Genes: SOTOND1_00472 or MetaCyc_GJU4_472_MONOMER

5. Glu-tRNA(Gln):L-glutamine amido-ligase(ADP-forming), EC 6.3.5.7
   H2O + ATP + L-glutamine zwitterion + L-glutamyl-tRNA(Glu) ⇌ 2 H(+) + ADP + L-glutamate + Gln-tRNA(Gln) + phosphate  (intracellular)
   Genes: SOTOND1_00003 or SOTOND1_00004 or SOTOND1_00005 or MetaCyc_GJU4_3_MONOMER

6. L-Glutamine:tRNA(Gln) ligase (AMP-forming), EC 6.1.1.18
   H(+) + diphosphate(3-) + AMP + Gln-tRNA(Gln) ⇌ ATP + L-glutamine zwitterion + tRNA(Gln)  (intracellular)

7. Asp-tRNA(Asn):L-glutamine amido-ligase (ADP-forming), EC 6.3.5.6
   H2O + ATP + L-glutamine zwitterion + L-aspartyl-tRNA(Asn) ⇌ 2 H(+) + ADP + L-glutamate + Asn-tRNA(Asn) + phosphate  (intracellular)
   Genes: SOTOND1_00003 or SOTOND1_00004 or SOTOND1_00005 or MetaCyc_GJU4_3_MONOMER

8. L-Asparagine:tRNA(Asn) ligase (AMP-forming), EC 6.1.1.22
   H(+) + diphosphate(3-) + AMP + Asn-tRNA(Asn) ⇌ L-asparagine zwitterion + ATP + tRNA(Asn)  (intracellular)

9. L-Aspartate:tRNAAsp ligase (AMP-forming), EC 6.1.1.-, 6.1.1.23
   ATP + L-aspartate(1-) + tRNA(Asn) ⇌ diphosphate(3-) + AMP + L-aspartyl-tRNA(Asn)  (intracellular)

10. L-Aspartate:tRNA(Asp) ligase (AMP-forming), EC 6.1.1.12, 6.1.1.23
   ATP + L-aspartate(1-) + tRNA(Asp) ⇌ diphosphate(3-) + AMP + L-aspartyl-tRNA(Asn)  (intracellular)
   Genes: SOTOND1_00577 or MetaCyc_GJU4_573_MONOMER

11. L-Isoleucine:tRNA(Ile) ligase (AMP-forming), EC 6.1.1.5
   H(+) + diphosphate(3-) + AMP + L-isoleucyl-tRNA(Ile) ⇌ L-isoleucine zwitterion + ATP + tRNA(Ile)  (intracellular)
   Genes: SOTOND1_00021

12. L-Histidine:tRNA(His) ligase (AMP-forming), EC 6.1.1.21
   H(+) + diphosphate(3-) + AMP + L-histidyl-tRNA(His) ⇌ L-histidine zwitterion + ATP + tRNA(His)  (intracellular)
   Genes: SOTOND1_00578 or MetaCyc_GJU4_574_MONOMER

13. L-Phenylalanine:tRNA(Ala) ligase (AMP-forming), EC 6.1.1.20
   H(+) + diphosphate(3-) + AMP + L-phenylalanyl-tRNA(Phe) ⇌ ATP + tRNA(Phe) + L-phenylalanine  (intracellular)
   Genes: SOTOND1_00504 or SOTOND1_00895 or MetaCyc_GJU4_505_MONOMER or MetaCyc_GJU4_890_MONOMER

14. L-Arginine:tRNA(Arg) ligase (AMP-forming), EC 6.1.1.19
   2 H(+) + diphosphate(3-) + AMP + Arg-tRNA(Arg) ⇌ ATP + L-argininium(1+) + tRNA(Arg)  (intracellular)
   Genes: SOTOND1_00481 or MetaCyc_GJU4_481_MONOMER

15. glycine:tRNA(Gly) ligase (AMP-forming), EC 6.1.1.14
   H(+) + diphosphate(3-) + AMP + glycyl-tRNA(Gly) ⇌ glycine + ATP + tRNA(Gly)  (intracellular)
   Genes: SOTOND1_00850 or MetaCyc_GJU4_846_MONOMER

16. L-Serine:tRNA(Ser) ligase (AMP-forming), EC 6.1.1.11
   H(+) + diphosphate(3-) + AMP + L-seryl-tRNA(Ser) ⇌ ATP + L-serine + tRNA(Ser)  (intracellular)
   Genes: SOTOND1_00776 or MetaCyc_GJU4_770_MONOMER

17. L-serine:tRNASec ligase (AMP-forming), EC 6.1.1.11
   H(+) + ATP + L-serine + tRNA(Sec) ⇌ diphosphate(3-) + AMP + L-seryl-tRNA(Sec)  (intracellular)
   Genes: SOTOND1_00776 or MetaCyc_GJU4_770_MONOMER

18. L-Valine:tRNAVal ligase (AMP-forming), EC 6.1.1.9
   H(+) + diphosphate(3-) + AMP + L-valyl-tRNA(Val) ⇌ L-valine zwitterion + ATP + tRNA(Val)  (intracellular)
   Genes: SOTOND1_00313 or MetaCyc_GJU4_316_MONOMER

19. L-Alanine:tRNA(Ala) ligase (AMP-forming), EC 6.1.1.7
   H(+) + diphosphate(3-) + AMP + Ala-tRNA(Ala) ⇌ ATP + L-alanine zwitterion + tRNA(Ala)  (intracellular)
   Genes: SOTOND1_00800 or MetaCyc_GJU4_794_MONOMER

20. L-Lysine:tRNALys ligase (AMP-forming), EC 6.1.1.6
   H(+) + ATP + L-lysinium(1+) + MNXM95609 ⇌ diphosphate(3-) + AMP + L-lysyl-tRNA(Lys)  (intracellular)
   Genes: SOTOND1_00836 or MetaCyc_GJU4_830_MONOMER

21. L-Leucine:tRNA(Leu) ligase (AMP-forming), EC 6.1.1.4
   H(+) + diphosphate(3-) + AMP + Leu-tRNA(Leu) ⇌ L-leucine zwitterion + ATP + tRNA(Leu)  (intracellular)
   Genes: SOTOND1_00217 or MetaCyc_GJU4_220_MONOMER

22. L-Threonine:tRNA(Thr) ligase (AMP-forming), EC 6.1.1.3
   H(+) + diphosphate(3-) + AMP + L-threonyl-tRNA(Thr) ⇌ L-threonine zwitterion + ATP + tRNA(Thr)  (intracellular)
   Genes: SOTOND1_00616 or MetaCyc_GJU4_612_MONOMER

23. L-Tryptophan -tRNA(Trp) ligase (AMP-forming), EC 6.1.1.2
   H(+) + diphosphate(3-) + AMP + L-tryptophyl-tRNA(Trp) ⇌ ATP + tRNA(Trp) + L-tryptophan zwitterion  (intracellular)
   Genes: SOTOND1_00620 or MetaCyc_GJU4_616_MONOMER

24. L-Tyrosine:tRNA(Tyr) ligase (AMP-forming), EC 6.1.1.1
   H(+) + diphosphate(3-) + AMP + L-tyrosyl-tRNA(Tyr) ⇌ ATP + L-tyrosine zwitterion + tRNA(Tyr)  (intracellular)
   Genes: SOTOND1_00066 or MetaCyc_GJU4_66_MONOMER

25. L-proline:tRNA(Pro) ligase (AMP-forming), EC 6.1.1.15
   H(+) + diphosphate(3-) + AMP + L-prolyl-tRNA(Pro) ⇌ L-proline + ATP + tRNA(Pro)  (intracellular)
   Genes: SOTOND1_00415 or MetaCyc_GJU4_415_MONOMER

26. L-Glutamate:tRNA(Gln) ligase (AMP-forming), EC 6.1.1.24
   H(+) + ATP + tRNA(Gln) + L-glutamate ⇌ diphosphate(3-) + AMP + L-glutamyl-tRNA(Glu)  (intracellular)
   Genes: MetaCyc_GJU4_472_MONOMER

Genes: SOTOND1_00564, SOTOND1_00472, MetaCyc_GJU4_472_MONOMER, SOTOND1_00021, SOTOND1_00578, MetaCyc_GJU4_574_MONOMER, SOTOND1_00504, SOTOND1_00895, MetaCyc_GJU4_505_MONOMER, MetaCyc_GJU4_890_MONOMER, SOTOND1_00481, MetaCyc_GJU4_481_MONOMER, SOTOND1_00837, MetaCyc_GJU4_831_MONOMER, SOTOND1_00850, MetaCyc_GJU4_846_MONOMER, SOTOND1_00577, MetaCyc_GJU4_573_MONOMER, SOTOND1_00776, MetaCyc_GJU4_770_MONOMER, SOTOND1_00034, MetaCyc_GJU4_33_MONOMER, SOTOND1_00313, MetaCyc_GJU4_316_MONOMER, SOTOND1_00800, MetaCyc_GJU4_794_MONOMER, SOTOND1_00836, MetaCyc_GJU4_830_MONOMER, SOTOND1_00217, MetaCyc_GJU4_220_MONOMER, SOTOND1_00616, MetaCyc_GJU4_612_MONOMER, SOTOND1_00620, MetaCyc_GJU4_616_MONOMER, SOTOND1_00066, MetaCyc_GJU4_66_MONOMER, SOTOND1_00415, MetaCyc_GJU4_415_MONOMER, SOTOND1_00003, SOTOND1_00004, SOTOND1_00005, MetaCyc_GJU4_3_MONOMER

Subsystem: Aminoacyl-tRNA biosynthesis